Pyruvate metabolism in an organism or community that the file does not name
Subsystem of S19_minglc_871_04-11-2021 (andreas-wagner-uzh/community-assembly-2022), a genome-scale metabolic model of an organism or community that the file does not name. It holds 4 reactions.
The model file names no subsystems; reactions are grouped by the subsystem or pathway that their identifiers have in BiGG, VMH, KEGG or MetaCyc, so a group may be only a fragment of its pathway.

- PPi + Oxaloacetate ⇌ Phosphate + CO2 + Phosphoenolpyruvate in the cytosol. Pyrophosphate:oxaloacetate carboxy-lyase (transphosphorylating), no gene assigned.
- Oxaloacetate + lac-L ⇌ Pyruvate + L-Malate in the cytosol. (S)-Lactate:oxaloacetate oxidoreductase, no gene assigned.
- H2O + Acetyl-CoA → CoA + Acetate in the cytosol. Acetyl-CoA hydrolase, no gene assigned.
- PPi + Acetate ⇌ Phosphate + actp in the cytosol. Pyrophosphate:acetate phosphotransferase, no gene assigned.